Gut microbiome atlas model msp_0178: Lipopolysaccharide biosynthesis
Organism: Ruminococcus sp. A254.MGS-254 & CAG:254 (metagenomic species pangenome msp_0178)
7 reactions.
The model file names no subsystems; reactions are grouped by the subsystem or pathway that their identifiers have in BiGG, VMH, KEGG or MetaCyc, so a group may be only a fragment of its pathway.

reaction | equation | compartment | EC | gene rule | PMID
rxn02404: 3-Deoxy-D-manno-octulosonate-8-phosphate 8-phosphohydrolase | H2O + 3-Deoxy-D-manno-octulosonate8-phosphate -> Phosphate + H+ + KDO | cytosol | 3.1.3.45 | - | -
rxn02405: CTP:3-deoxy-D-manno-octulosonate cytidylyltransferase | CTP + KDO -> PPi + CMP-KDO | cytosol | 2.7.7.38 | - | -
rxn03181: ATP:2,3,2',3'-tetrakis(3-hydroxytetradecanoyl)-D-glucosaminyl-beta- | ATP + Lipid A disaccharide -> ADP + Lipid IV(A) | cytosol | 2.7.1.130 | - | -
rxn03917: sedoheptulose 7-phosphate isomerase | Sedoheptulose7-phosphate <-> D-Glycero-D-manno-heptose7-phosphate | cytosol | 5.-.-.- | - | -
rxn03919: D-glycero-D-manno-heptose 1,7-bisphosphate phosphatase | H2O + D-Glycero-D-manno-heptose1-7-bisphosphate -> Phosphate + H+ + D-Glycero-D-manno-heptose1-phosphate | cytosol | 3.1.-.- | - | -
rxn06723: UDP-3-O-(3-hydroxymyristoyl)glucosamine acyltransferase | UDP-3-O-(beta-hydroxymyristoyl)-D-glucosamine + HMA -> H+ + UDP-2,3-bis(3-hydroxytetradecanoyl)glucosamine + ACP | cytosol | 2.3.1.- | - | -
rxn06865: Endotoxin Synthesis (lauroyl transferase) | kdo2-lipid iva + Dodecanoyl-ACP -> Lauroyl-KDO2-lipid IV(A) + ACP | cytosol | 2.3.1.- | - | -